Pathway: Biosynthesis of nucleotide sugars - Pectobacterium atrosepticum 21A
KEGG pathway pato01250
Organism: Pectobacterium atrosepticum 21A (Prokaryotes > Bacteria > Enterobacteria > Pectobacterium)
The steps and any description are KEGG's general ones. This genome's genes are matched to them by orthology.
Class: Pathway map

[UDP-MurNAc biosynthesis, Fru-6P => UDP-MurNAc (module M00995, complete in this genome)]
1) D-Fructose 6-phosphate => D-Glucosamine 6-phosphate. L-Glutamine + D-Fructose 6-phosphate <=> L-Glutamate + D-Glucosamine 6-phosphate (R00768, EC 2.6.1.16). Catalysed by glutamine---fructose-6-phosphate transaminase (isomerizing): glmS (GZ59_46070).
2) D-Glucosamine 6-phosphate => alpha-D-Glucosamine 1-phosphate. alpha-D-Glucosamine 1-phosphate <=> D-Glucosamine 6-phosphate (R02060, EC 5.4.2.10). Catalysed by phosphoglucosamine mutase: mrsA (GZ59_06040).
3) alpha-D-Glucosamine 1-phosphate => N-Acetyl-alpha-D-glucosamine 1-phosphate. Acetyl-CoA + alpha-D-Glucosamine 1-phosphate <=> CoA + N-Acetyl-alpha-D-glucosamine 1-phosphate (R05332, EC 2.3.1.157). Catalysed by bifunctional UDP-N-acetylglucosamine pyrophosphorylase / glucosamine-1-phosphate N-acetyltransferase: glmU (GZ59_46080).
4) N-Acetyl-alpha-D-glucosamine 1-phosphate => UDP-N-acetyl-alpha-D-glucosamine. UTP + N-Acetyl-alpha-D-glucosamine 1-phosphate <=> Diphosphate + UDP-N-acetyl-alpha-D-glucosamine (R00416, EC 2.7.7.23). Catalysed by bifunctional UDP-N-acetylglucosamine pyrophosphorylase / glucosamine-1-phosphate N-acetyltransferase: glmU.
5) UDP-N-acetyl-alpha-D-glucosamine => UDP-N-acetyl-3-(1-carboxyvinyl)-D-glucosamine. Phosphoenolpyruvate + UDP-N-acetyl-alpha-D-glucosamine <=> UDP-N-acetyl-3-(1-carboxyvinyl)-D-glucosamine + Orthophosphate (R00660, EC 2.5.1.7). Catalysed by UDP-N-acetylglucosamine 1-carboxyvinyltransferase: murA (GZ59_03330).
6) UDP-N-acetyl-3-(1-carboxyvinyl)-D-glucosamine => UDP-N-acetylmuramate. UDP-N-acetylmuramate + NAD+ <=> UDP-N-acetyl-3-(1-carboxyvinyl)-D-glucosamine + NADH + H+ (R03191, EC 1.3.1.98). Catalysed by UDP-N-acetylmuramate dehydrogenase: murB (GZ59_02310). Alternatively: UDP-N-acetylmuramate + NADP+ <=> UDP-N-acetyl-3-(1-carboxyvinyl)-D-glucosamine + NADPH + H+ (R03192, EC 1.3.1.98). Catalysed by UDP-N-acetylmuramate dehydrogenase: murB.

[ADP-LDmanHep biosynthesis, sedoheptulose-7P => ADP-LDmanHep (module M00064, complete in this genome)]
1) Sedoheptulose 7-phosphate <=> D-glycero-beta-D-manno-Heptose 7-phosphate (R05645, EC 5.3.1.28). Catalysed by D-sedoheptulose 7-phosphate isomerase: lpcA (GZ59_34870).
2) D-glycero-beta-D-manno-Heptose 7-phosphate => D-glycero-beta-D-manno-Heptose 1,7-bisphosphate. ATP + D-glycero-beta-D-manno-Heptose 7-phosphate <=> ADP + D-glycero-beta-D-manno-Heptose 1,7-bisphosphate (R05646, EC 2.7.1.167). Catalysed by D-beta-D-heptose 7-phosphate kinase / D-beta-D-heptose 1-phosphate adenosyltransferase: GZ59_36090.
3) D-glycero-beta-D-manno-Heptose 1,7-bisphosphate => D-glycero-beta-D-manno-Heptose 1-phosphate. D-glycero-beta-D-manno-Heptose 1,7-bisphosphate + H2O <=> D-glycero-beta-D-manno-Heptose 1-phosphate + Orthophosphate (R05647, EC 3.1.3.82). Catalysed by D-glycero-D-manno-heptose 1,7-bisphosphate phosphatase: GZ59_35440.
4) D-glycero-beta-D-manno-Heptose 1-phosphate => ADP-D-glycero-beta-D-manno-heptose. ATP + D-glycero-beta-D-manno-Heptose 1-phosphate <=> Diphosphate + ADP-D-glycero-beta-D-manno-heptose (R05644, EC 2.7.7.70). Catalysed by D-beta-D-heptose 7-phosphate kinase / D-beta-D-heptose 1-phosphate adenosyltransferase: GZ59_36090.
5) ADP-D-glycero-beta-D-manno-heptose <=> ADP-L-glycero-beta-D-manno-heptose (R05176, EC 5.1.3.20). Catalysed by ADP-L-glycero-D-manno-heptose 6-epimerase: rfaD (GZ59_01770).

[CMP-KDO biosynthesis, ribulose-5P => CMP-KDO (module M00063, complete in this genome)]
1) D-Ribulose 5-phosphate => D-Arabinose 5-phosphate. D-Arabinose 5-phosphate <=> D-Ribulose 5-phosphate (R01530, EC 5.3.1.13). Catalysed by arabinose-5-phosphate isomerase: GZ59_03250.
2) D-Arabinose 5-phosphate => 3-Deoxy-D-manno-octulosonate 8-phosphate. 3-Deoxy-D-manno-octulosonate 8-phosphate + Orthophosphate <=> Phosphoenolpyruvate + D-Arabinose 5-phosphate + H2O (R03254, EC 2.5.1.55). Catalysed by 2-dehydro-3-deoxyphosphooctonate aldolase (KDO 8-P synthase): kdsA (GZ59_23690).
3) 3-Deoxy-D-manno-octulosonate 8-phosphate => 3-Deoxy-D-manno-octulosonate. 3-Deoxy-D-manno-octulosonate 8-phosphate + H2O <=> 3-Deoxy-D-manno-octulosonate + Orthophosphate (R03350, EC 3.1.3.45). Catalysed by 3-deoxy-D-manno-octulosonate 8-phosphate phosphatase (KDO 8-P phosphatase): GZ59_03240.
4) 3-Deoxy-D-manno-octulosonate => CMP-3-deoxy-D-manno-octulosonate. CTP + 3-Deoxy-D-manno-octulosonate <=> Diphosphate + CMP-3-deoxy-D-manno-octulosonate (R03351, EC 2.7.7.38). Catalysed by 3-deoxy-manno-octulosonate cytidylyltransferase (CMP-KDO synthetase): kdsB (GZ59_20100).

[Und-P-alpha-L-Ara4N biosynthesis, UDP-Glc => UDP-L-Ara4FN => Und-P-alpha-L-Ara4N (module M00761, complete in this genome)]
1) UDP-glucose => UDP-glucuronate. UDP-glucose + H2O + 2 NAD+ <=> UDP-glucuronate + 2 NADH + 2 H+ (R00286, EC 1.1.1.22). Catalysed by UDPglucose 6-dehydrogenase: ugd (GZ59_31570).
2) UDP-glucuronate => UDP-L-Ara4O. UDP-glucuronate + NAD+ <=> UDP-L-Ara4O + CO2 + NADH + H+ (R07658, EC 1.1.1.305). Catalysed by UDP-4-amino-4-deoxy-L-arabinose formyltransferase / UDP-glucuronic acid dehydrogenase (UDP-4-keto-hexauronic acid decarboxylating): GZ59_31540.
3) UDP-L-Ara4O => UDP-L-Ara4N. UDP-L-Ara4O + L-Glutamate <=> UDP-L-Ara4N + 2-Oxoglutarate (R07659, EC 2.6.1.87). Catalysed by UDP-4-amino-4-deoxy-L-arabinose-oxoglutarate aminotransferase: GZ59_31560.
4) UDP-L-Ara4N => UDP-L-Ara4FN. 10-Formyltetrahydrofolate + UDP-L-Ara4N <=> Tetrahydrofolate + UDP-L-Ara4FN (R07660, EC 2.1.2.13). Catalysed by UDP-4-amino-4-deoxy-L-arabinose formyltransferase / UDP-glucuronic acid dehydrogenase (UDP-4-keto-hexauronic acid decarboxylating): GZ59_31540.
5) UDP-L-Ara4FN => Undecaprenyl phosphate alpha-L-Ara4FN. UDP-L-Ara4FN + di-trans,poly-cis-Undecaprenyl phosphate <=> Undecaprenyl phosphate alpha-L-Ara4FN + UDP (R07661, EC 2.4.2.53). Catalysed by undecaprenyl-phosphate 4-deoxy-4-formamido-L-arabinose transferase: GZ59_31550.
6) Undecaprenyl phosphate alpha-L-Ara4FN => Undecaprenyl phosphate alpha-L-Ara4N. Undecaprenyl phosphate alpha-L-Ara4FN + H2O <=> Undecaprenyl phosphate alpha-L-Ara4N + Formate (R07662, EC 3.5.1.-). Catalysed by undecaprenyl phosphate-alpha-L-ara4FN deformylase: GZ59_31530.

[dTDP-L-Rha biosynthesis, Glc-1P => dTDP-L-Rha (module M00793, complete in this genome)]
1) D-Glucose 1-phosphate => dTDP-glucose. dTTP + D-Glucose 1-phosphate <=> Diphosphate + dTDP-glucose (R02328, EC 2.7.7.24). Catalysed by glucose-1-phosphate thymidylyltransferase: rfbA (GZ59_14810).
2) dTDP-glucose => dTDP-4-oxo-6-deoxy-D-glucose. dTDP-glucose <=> dTDP-4-oxo-6-deoxy-D-glucose + H2O (R06513, EC 4.2.1.46). Catalysed by dTDP-glucose 4,6-dehydratase: rffG (GZ59_42700).
3) dTDP-4-oxo-6-deoxy-D-glucose <=> dTDP-4-dehydro-beta-L-rhamnose (R06514, EC 5.1.3.13). Catalysed by dTDP-4-dehydrorhamnose 3,5-epimerase: rfbC (GZ59_14800).
4) dTDP-4-dehydro-beta-L-rhamnose => dTDP-L-rhamnose. dTDP-L-rhamnose + NADP+ <=> dTDP-4-dehydro-beta-L-rhamnose + NADPH + H+ (R02777, EC 1.1.1.133). Catalysed by dTDP-4-dehydrorhamnose reductase: rfbD (GZ59_14790).

[dTDP-D-Fuc4NAc biosynthesis, Glc-1P => dTDP-D-Fuc4NAc (module M01025, complete in this genome)]
1) D-Glucose 1-phosphate => dTDP-glucose. Reaction R02328 (rfbA), as in step 1 of module M00793.
2) dTDP-glucose => dTDP-4-oxo-6-deoxy-D-glucose. Reaction R06513 (rffG), as in step 2 of module M00793.
3) dTDP-4-oxo-6-deoxy-D-glucose => dTDP-4-amino-4,6-dideoxy-D-galactose. dTDP-4-amino-4,6-dideoxy-D-galactose + 2-Oxoglutarate <=> dTDP-4-oxo-6-deoxy-D-glucose + L-Glutamate (R04438, EC 2.6.1.59). Catalysed by dTDP-4-amino-4,6-dideoxygalactose transaminase: rffA (GZ59_42680).
4) dTDP-4-amino-4,6-dideoxy-D-galactose => dTDP-4-acetamido-4,6-dideoxy-alpha-D-galactose. Acetyl-CoA + dTDP-4-amino-4,6-dideoxy-D-galactose <=> CoA + dTDP-4-acetamido-4,6-dideoxy-alpha-D-galactose (R10142, EC 2.3.1.210). Catalysed by dTDP-4-amino-4,6-dideoxy-D-galactose acyltransferase: rffC (GZ59_42690).

[UDP-Glc biosynthesis, Glc => UDP-Glc (module M00549, complete in this genome)]
1) alpha-D-Glucose => alpha-D-Glucose 6-phosphate. ATP + alpha-D-Glucose <=> ADP + alpha-D-Glucose 6-phosphate (R01786, EC 2.7.1.2). Catalysed by glucokinase: glk (GZ59_14370).
2) alpha-D-Glucose 6-phosphate => D-Glucose 1-phosphate. D-Glucose 1-phosphate <=> alpha-D-Glucose 6-phosphate (R00959, EC 5.4.2.2). Catalysed by phosphoglucomutase: pgm (GZ59_13690).
3) D-Glucose 1-phosphate => UDP-glucose. UTP + D-Glucose 1-phosphate <=> Diphosphate + UDP-glucose (R00289, EC 2.7.7.9). Catalysed by UTP--glucose-1-phosphate uridylyltransferase: galF (GZ59_14820), galU (GZ59_22330).

[GDP-Man biosynthesis, Fru-6P => GDP-Man (module M01000, complete in this genome)]
1) D-Fructose 6-phosphate <=> D-Mannose 6-phosphate. D-Mannose 6-phosphate <=> D-Fructose 6-phosphate (R00772, EC 5.3.1.8). Catalysed by mannose-6-phosphate isomerase: manA (GZ59_22990).
2) D-Mannose 6-phosphate <=> D-Mannose 1-phosphate (R01818, EC 5.4.2.8). Catalysed by phosphomannomutase: rfbK (GZ59_14780).
3) D-Mannose 1-phosphate => GDP-mannose. GTP + D-Mannose 1-phosphate <=> Diphosphate + GDP-mannose (R00885, EC 2.7.7.13). Catalysed by mannose-1-phosphate guanylyltransferase: rfbM (GZ59_14770).

[UDP-Gal biosynthesis, Gal => UDP-Gal (module M00554, complete in this genome)]
1) alpha-D-Galactose => alpha-D-Galactose 1-phosphate. ATP + alpha-D-Galactose <=> ADP + alpha-D-Galactose 1-phosphate (R01092, EC 2.7.1.6). Catalysed by galactokinase: galK (GZ59_31800).
2) alpha-D-Galactose 1-phosphate => UDP-alpha-D-galactose. UDP-glucose + alpha-D-Galactose 1-phosphate <=> D-Glucose 1-phosphate + UDP-alpha-D-galactose (R00955, EC 2.7.7.12). Catalysed by UDPglucose--hexose-1-phosphate uridylyltransferase: galT (GZ59_31810).

[UDP-ManNAcA biosynthesis, UDP-GlcNAc => UDP-ManNAcA (module M01014, complete in this genome)]
1) UDP-N-acetyl-alpha-D-glucosamine <=> UDP-N-acetyl-D-mannosamine (R00420, EC 5.1.3.14). Catalysed by UDP-N-acetylglucosamine 2-epimerase (non-hydrolysing): GZ59_42720.
2) UDP-N-acetyl-D-mannosamine => UDP-N-acetyl-D-mannosaminouronate. UDP-N-acetyl-D-mannosamine + 2 NAD+ + H2O <=> UDP-N-acetyl-D-mannosaminouronate + 2 NADH + 2 H+ (R03317, EC 1.1.1.336). Catalysed by UDP-N-acetyl-D-mannosaminuronic acid dehydrogenase: wecC (GZ59_42710).

[CDP-Tyv biosynthesis, Glc-1P => CDP-Par => CDP-Tyv (module M01029, partly present)]
1) D-Glucose 1-phosphate => CDP-glucose. CTP + D-Glucose 1-phosphate <=> Diphosphate + CDP-glucose (R00956, EC 2.7.7.33). Catalysed by glucose-1-phosphate cytidylyltransferase: rfbF (GZ59_14610).
2) CDP-glucose => CDP-4-dehydro-6-deoxy-D-glucose. CDP-glucose <=> CDP-4-dehydro-6-deoxy-D-glucose + H2O (R02426, EC 4.2.1.45). Catalysed by CDP-glucose 4,6-dehydratase: rfbG (GZ59_14620).
3) CDP-4-dehydro-6-deoxy-D-glucose => CDP-4-dehydro-3,6-dideoxy-D-glucose. CDP-4-dehydro-3,6-dideoxy-D-glucose + NAD+ + H2O <=> CDP-4-dehydro-6-deoxy-D-glucose + NADH + H+ (R03391, EC 1.17.1.1). Catalysed by CDP-4-dehydro-6-deoxyglucose reductase, E3: rfbI (GZ59_14600); CDP-4-dehydro-6-deoxyglucose reductase, E1: rfbH (GZ59_14630). Alternatively: CDP-4-dehydro-3,6-dideoxy-D-glucose + NADP+ + H2O <=> CDP-4-dehydro-6-deoxy-D-glucose + NADPH + H+ (R03392, EC 1.17.1.1). Catalysed by CDP-4-dehydro-6-deoxyglucose reductase, E3: rfbI; CDP-4-dehydro-6-deoxyglucose reductase, E1: rfbH.
4) CDP-4-dehydro-3,6-dideoxy-D-glucose => CDP-3,6-dideoxy-D-glucose. Reaction R04265. No gene is listed for this step.
5) CDP-3,6-dideoxy-D-glucose => CDP-3,6-dideoxy-D-mannose. Reaction R04266. No gene is listed for this step.

[GDP-DDmanHep biosynthesis, sedoheptulose-7P => GDP-DDmanHep (module M01028, partly present)]
1) Sedoheptulose 7-phosphate <=> D-glycero-alpha-D-manno-Heptose 7-phosphate (R09769, EC 5.3.1.28). Catalysed by D-sedoheptulose 7-phosphate isomerase: lpcA.
2) D-glycero-alpha-D-manno-Heptose 7-phosphate => D-glycero-alpha-D-manno-Heptose 1,7-bisphosphate. Reaction R09770. No gene is listed for this step.
3) D-glycero-alpha-D-manno-Heptose 1,7-bisphosphate => D-glycero-alpha-D-manno-Heptose 1-phosphate. D-glycero-alpha-D-manno-Heptose 1,7-bisphosphate + H2O <=> D-glycero-alpha-D-manno-Heptose 1-phosphate + Orthophosphate (R09771, EC 3.1.3.83). Catalysed by D-glycero-D-manno-heptose 1,7-bisphosphate phosphatase: GZ59_35440.
4) D-glycero-alpha-D-manno-Heptose 1-phosphate => GDP-D-glycero-alpha-D-manno-heptose. Reaction R09772. No gene is listed for this step.

[Further reactions]
  1,6-Anhydro-N-acetyl-beta-muramate => N-Acetylmuramic acid 6-phosphate. ATP + 1,6-Anhydro-N-acetyl-beta-muramate + H2O <=> ADP + N-Acetylmuramic acid 6-phosphate (R12755, EC 2.7.1.170). Catalysed by anhydro-N-acetylmuramic acid kinase: GZ59_26660.
  UDP-glucuronate => UDP-D-xylose. UDP-glucuronate <=> UDP-D-xylose + CO2 (R01384, EC 4.1.1.35). Catalysed by UDP-glucuronate decarboxylase: GZ59_14690.
  N-Acetyl-D-glucosamine => N-Acetyl-D-glucosamine 6-phosphate. ATP + N-Acetyl-D-glucosamine <=> ADP + N-Acetyl-D-glucosamine 6-phosphate (R01201, EC 2.7.1.59). Catalysed by N-acetylglucosamine kinase: GZ59_27770.
  UDP-glucose <=> UDP-alpha-D-galactose (R00291, EC 5.1.3.2). Catalysed by UDP-glucose 4-epimerase: galE (GZ59_14250).
  D-Glucose 1-phosphate => ADP-glucose. ATP + D-Glucose 1-phosphate <=> Diphosphate + ADP-glucose (R00948, EC 2.7.7.27). Catalysed by glucose-1-phosphate adenylyltransferase: glgC (GZ59_42050).
  alpha-D-Glucose 6-phosphate <=> D-Fructose 6-phosphate (R13199, EC 5.3.1.9). Catalysed by glucose-6-phosphate isomerase: pgi (GZ59_39780).
  D-Fructose => D-Fructose 6-phosphate. ATP + D-Fructose <=> ADP + D-Fructose 6-phosphate (R00760, EC 2.7.1.4). Catalysed by fructokinase: scrK (GZ59_03950), GZ59_11340.

[Modules complete in this genome]
  CMP-KDO biosynthesis, ribulose-5P => CMP-KDO (M00063)
  ADP-LDmanHep biosynthesis, sedoheptulose-7P => ADP-LDmanHep (M00064)
  UDP-Glc biosynthesis, Glc => UDP-Glc (M00549)
  Und-P-alpha-L-Ara4N biosynthesis, UDP-Glc => UDP-L-Ara4FN => Und-P-alpha-L-Ara4N (M00761)
  UDP-Gal biosynthesis, Gal => UDP-Gal (M00554)
  dTDP-L-Rha biosynthesis, Glc-1P => dTDP-L-Rha (M00793)
  UDP-GlcNAc biosynthesis, prokaryotes, Fru-6P => UDP-GlcNAc (M00909)
  UDP-MurNAc biosynthesis, Fru-6P => UDP-MurNAc (M00995)
  UDP-ManNAcA biosynthesis, UDP-GlcNAc => UDP-ManNAcA (M01014)
  dTDP-D-Fuc4NAc biosynthesis, Glc-1P => dTDP-D-Fuc4NAc (M01025)
  GDP-Man biosynthesis, Fru-6P => GDP-Man (M01000)
